De Novo Triacylglycerol Biosynthesis TG(19:0/i-21:0/15:0) (SMP0033518, PW034420)

Organism: Homo sapiens
Category: Metabolic

Summary:
A triglyceride (TG, triacylglycerol, TAG, or triacylglyceride) is an ester derived from glycerol and three fatty acids. Triglycerides are the main constituents of body fat in humans and other animals, as well as vegetable fat. They are also present in the blood to enable the bidirectional transference of adipose fat and blood glucose from the liver, and are a major component of human skin oils. (Wikipedia) De novo biosynthesis of triglycerides is also known as the phosphatidic acid pathway, and it is mainly associated with the liver and adipose tissue. All membrane-localized enzymes are coloured dark green in the image. First, dihydroxyacetone phosphate (or glycerone phosphate) from glycolysis is used by the cytosolic enzyme glycerol-3-phosphate dehydrogenase [NAD(+)] to synthesize sn-glycerol 3-phosphate. Second, the mitochondrial outer membrane enzyme glycerol-3-phosphate acyltransferase esterifies an acyl-group to the sn-1 position of sn-glycerol 3-phosphate to form 1-acyl-sn-glycerol 3-phosphate (lysophosphatidic acid or LPA). The next three steps are localized to the endoplasmic reticulum membrane. The enzyme 1-acyl-sn-glycerol-3-phosphate acyltransferase converts LPA into phosphatidic acid (1,2-diacyl-sn-glycerol 3-phosphate) by esterifying an acyl-group to the sn-2 position of the glycerol backbone. Next, magnesium-dependent phosphatidate phosphatase catalyzes the conversion of phosphatidic acid into diacylglycerol. Last, the enzyme diacylglycerol O-acyltransferase synthesizes triacylglycerol from diacylglycerol and a fatty acyl-CoA.

Proteins:
Glycerol-3-phosphate acyltransferase 1, mitochondrial (GPAM, Q9HCL2); Glycerol-3-phosphate dehydrogenase [NAD(+)], cytoplasmic (GPD1, P21695); 1-acyl-sn-glycerol-3-phosphate acyltransferase alpha (AGPAT1, Q99943); Diacylglycerol O-acyltransferase 1 (DGAT1, O75907); Phosphatidate phosphatase LPIN1 (LPIN1, Q14693)

Metabolites:
Coenzyme A; DG(19:0/i-21:0/0:0); Dihydroxyacetone phosphate; Glycerol 3-phosphate; Hydrogen Ion; Isoheneicosanoyl-CoA; LPA(19:0/0:0); NAD; NADH; Nonadecanoyl-CoA; PA(19:0/i-21:0); Pentadecanoyl-CoA; Phosphate; TG(19:0/i-21:0/15:0); Water

Reactions and transport:
1. NADH + Dihydroxyacetone phosphate + Hydrogen Ion => NAD + Glycerol 3-phosphate; enzyme: Glycerol-3-phosphate dehydrogenase [NAD(+)], cytoplasmic (GPD1)
2. Nonadecanoyl-CoA + Glycerol 3-phosphate => Coenzyme A + LPA(19:0/0:0); enzyme: Glycerol-3-phosphate acyltransferase 1, mitochondrial (GPAM)
3. Isoheneicosanoyl-CoA + LPA(19:0/0:0) => Coenzyme A + PA(19:0/i-21:0); enzyme: 1-acyl-sn-glycerol-3-phosphate acyltransferase alpha (AGPAT1)
4. Water + PA(19:0/i-21:0) => DG(19:0/i-21:0/0:0) + Phosphate; enzyme: Phosphatidate phosphatase LPIN1 (LPIN1)
5. DG(19:0/i-21:0/0:0) + Pentadecanoyl-CoA => TG(19:0/i-21:0/15:0) + Coenzyme A; enzyme: Diacylglycerol O-acyltransferase 1 (DGAT1)

Linked pathways:
Glycolysis via Dihydroxyacetone phosphate

References:
PMID 18238778, PMID 21873652, PMID 16214399, PMID 8944226, PMID 24549054, PMID 7772607, PMID 14702039, PMID 17974005